A KEGG organism pathway
Organism: Flagellimonas sp. HMM57 (Prokaryotes > Bacteria > Bacteroidota > Flagellimonas)
Genes are placed on KEGG's reference pathway by orthology. The organism may not use every step.

Reactions:
  Glutaryl-CoA => Crotonoyl-CoA. Glutaryl-CoA + Electron-transferring flavoprotein <=> Crotonoyl-CoA + Reduced electron-transferring flavoprotein + CO2 (R02488, EC 1.3.8.6). Catalysed by glutaryl-CoA dehydrogenase: LV716_04925.
  Acetoacetyl-CoA => Acetyl-CoA. 2 Acetyl-CoA <=> CoA + Acetoacetyl-CoA (R00238, EC 2.3.1.9). Catalysed by acetyl-CoA C-acetyltransferase: LV716_00305.
  L-Lysine <=> D-Lysine (R00460, EC 5.1.1.10). Catalysed by amino-acid racemase: LV716_09055.
  L-2-Aminoadipate 6-semialdehyde <=> L-2-Aminoadipate (R13037). Catalysed by L-aminoadipate-semialdehyde dehydrogenase: LV716_08920.
  [Dihydrolipoyllysine-residue succinyltransferase] S-glutaryldihydrolipoyllysine => Glutaryl-CoA. Glutaryl-CoA + Enzyme N6-(dihydrolipoyl)lysine <=> CoA + [Dihydrolipoyllysine-residue succinyltransferase] S-glutaryldihydrolipoyllysine (R02571, EC 2.3.1.61). Catalysed by 2-oxoglutarate dehydrogenase E2 component (dihydrolipoamide succinyltransferase): LV716_01900, odhB (LV716_04390).
  Enzyme N6-(dihydrolipoyl)lysine => Enzyme N6-(lipoyl)lysine. Enzyme N6-(dihydrolipoyl)lysine + NAD+ <=> Enzyme N6-(lipoyl)lysine + NADH + H+ (R07618, EC 1.8.1.4). Catalysed by dihydrolipoyl dehydrogenase: lpdA (LV716_00695), lpdA (LV716_15630).
  4-Trimethylammoniobutanal => 4-Trimethylammoniobutanoate. 4-Trimethylammoniobutanal + NAD+ + H2O <=> 4-Trimethylammoniobutanoate + NADH + H+ (R03283, EC 1.2.1.3). Catalysed by aldehyde dehydrogenase (NAD+): LV716_16530.

This pathway is Lysine degradation - Flagellimonas sp. HMM57.
KEGG pathway flg00310
Class: Metabolism > Amino acid metabolism
